Cardiolipin Biosynthesis CL(16:1(9Z)/14:0/14:0/19:0cycw7) (SMP0669217)

Organism: Escherichia coli (strain ATCC 8739 / DSM 1576 / Crooks)
Category: Metabolite Pathway / Metabolic
Propagated by homology from SMP0641448

Summary:
Phospholipids are membrane components in E. coli. The major phospholipids of E. coli are phosphatidylethanolamine, phosphatidylglycerol, and cardiolipin. All phospholipids contain sn-glycerol-3-phosphate esterified with fatty acids at the sn-1 and sn-2 positions. The reaction starts from a glycerone phosphate (dihydroxyacetone phosphate) produced in glycolysis. The glycerone phosphate is transformed into an sn-glycerol 3-phosphate (glycerol 3 phosphate) by NADPH-driven glycerol-3-phosphate dehydrogenase. sn-Glycerol 3-phosphate is transformed to a 1-acyl-sn-glycerol 3-phosphate (lysophosphatidic acid). This can be achieved by an sn-glycerol-3-phosphate acyltransferase that interacts either with a long-chain acyl-CoA or with an acyl-[acp]. The 1-acyl-sn-glycerol 3-phosphate is transformed into a 1,2-diacyl-sn-glycerol 3-phosphate (phosphatidic acid) through a 1-acylglycerol-3-phosphate O-acyltransferase. This compound is then converted into a CPD-diacylglycerol through a CTP phosphatidate cytididyltransferase. CPD-diacylglycerol can be transformed either into an L-1-phosphatidylserine or an L-1-phosphatidylglycerol-phosphate through a phosphatidylserine synthase or a phosphatidylglycerophosphate synthase, respectively. The L-1-phosphatidylserine transforms into L-1-phosphatidylethanolamine through a phosphatidylserine decarboxylase. On the other hand, L-1-phosphatidylglycerol-phosphate gets transformed into an L-1-phosphatidyl-glycerol through a phosphatidylglycerophosphatase. These 2 products combine to produce a cardiolipin and an ethanolamine. The L-1 phosphatidyl-glycerol can also interact with cardiolipin synthase resulting in a glycerol and a cardiolipin.

References:
PMID 8041620, PMID 9278503, PMID 16738553, PMID 10074094, PMID 6251087, PMID 6997313, PMID 1557036, PMID 2995358, PMID 2002065, PMID 9205837, PMID 3042771, PMID 7610040, PMID 2846511, PMID 8940025, PMID 9097039, PMID 2846510, PMID 8905232